EMBL GEMs Tessaracoccus massiliensis SIT6: Tyrosine, Tryptophan, and Phenylalanine Metabolism
Organism: Tessaracoccus massiliensis SIT6
19 reactions and 18 genes.
The model file names no subsystems; reactions are grouped by the subsystem or pathway that their identifiers have in BiGG, VMH, KEGG or MetaCyc, so a group may be only a fragment of its pathway.

1. 3-deoxy-D-arabino-heptulosonate 7-phosphate synthetase, EC 2.5.1.54
   D-Erythrose 4-phosphate + H2O + Phosphoenolpyruvate -> 2-Dehydro-3-deoxy-D-arabino-heptonate 7-phosphate + Phosphate  (cytosol)
   Genes: WP_040284592.1

2. 3-dehydroquinate synthase, EC 4.2.3.4
   2-Dehydro-3-deoxy-D-arabino-heptonate 7-phosphate -> 3-Dehydroquinate + Phosphate  (cytosol)
   Genes: WP_040284276.1

3. 3-dehydroquinate dehydratase, irreversible, EC 4.2.1.10
   3-Dehydroquinate -> 3-Dehydroshikimate + H2O  (cytosol)
   Genes: WP_040282842.1

4. Shikimate dehydrogenase, EC 1.1.1.282
   3-Dehydroshikimate + H+ + NADPH <-> NADP+ + Shikimate  (cytosol)
   Genes: WP_040284829.1

5. Shikimate kinase, EC 2.7.1.71
   ATP + Shikimate -> ADP + H+ + Shikimate 5-phosphate  (cytosol)
   Genes: WP_040284275.1

6. 3-phosphoshikimate 1-carboxyvinyltransferase, EC 2.5.1.19
   Phosphoenolpyruvate + Shikimate 5-phosphate <-> 5-O-(1-Carboxyvinyl)-3-phosphoshikimate + Phosphate  (cytosol)
   Genes: WP_040284294.1 or WP_082031336.1

7. Chorismate synthase, EC 4.2.3.5
   5-O-(1-Carboxyvinyl)-3-phosphoshikimate -> Chorismate + Phosphate  (cytosol)
   Genes: WP_040284274.1

8. Anthranilate synthase, EC 4.1.3.27
   Chorismate + L-Glutamine -> Anthranilate + L-Glutamate + H+ + Pyruvate  (cytosol)
   Genes: WP_082031420.1

9. Anthranilate phosphoribosyltransferase, EC 2.4.2.18
   Anthranilate + 5-Phospho-alpha-D-ribose 1-diphosphate -> Diphosphate + N-(5-Phospho-D-ribosyl)anthranilate  (cytosol)
   Genes: WP_040284597.1

10. Phosphoribosylanthranilate isomerase (irreversible), EC 5.3.1.24
   N-(5-Phospho-D-ribosyl)anthranilate -> 1-(2-Carboxyphenylamino)-1-deoxy-D-ribulose 5-phosphate  (cytosol)
   Genes: WP_040284254.1

11. Indole-3-glycerol-phosphate synthase, EC 4.1.1.48
   1-(2-Carboxyphenylamino)-1-deoxy-D-ribulose 5-phosphate + H+ -> C'-(3-Indolyl)-glycerol 3-phosphate + CO2 + H2O  (cytosol)

12. Tryptophan synthase (indoleglycerol phosphate), EC 4.2.1.20
   C'-(3-Indolyl)-glycerol 3-phosphate + L-Serine -> Glyceraldehyde 3-phosphate + H2O + L-Tryptophan  (cytosol)
   Genes: WP_040282130.1 or (WP_040282130.1 and WP_040282691.1) or (WP_040282130.1 and WP_040284424.1)

13. Tryptophan synthase (indoleglycerol phosphate), EC 4.2.1.20
   C'-(3-Indolyl)-glycerol 3-phosphate -> Glyceraldehyde 3-phosphate + Indole  (cytosol)
   Genes: WP_040282130.1 and WP_040284424.1

14. Tryptophan synthase (indole), EC 4.2.1.20
   Indole + L-Serine -> H2O + L-Tryptophan  (cytosol)
   Genes: WP_040282130.1 or (WP_040282130.1 and WP_040284424.1)

15. Phenylalanine transaminase, EC 2.6.1.9
   2-Oxoglutarate + L-Phenylalanine <-> L-Glutamate + Phenylpyruvate  (cytosol)
   Genes: WP_040284098.1 or WP_082031299.1

16. Tyrosine transaminase, EC 2.6.1.1, 2.6.1.5, 2.6.1.57
   2-Oxoglutarate + L-Tyrosine <-> 3-(4-Hydroxyphenyl)pyruvate + L-Glutamate  (cytosol)
   Genes: WP_040284098.1

17. Chorismate mutase, EC 5.4.99.5
   Chorismate -> Prephenate  (cytosol)
   Genes: WP_040282989.1

18. Prephenate dehydrogenase, EC 1.3.1.12
   NAD+ + Prephenate -> 3-(4-Hydroxyphenyl)pyruvate + CO2 + NADH  (cytosol)
   Genes: WP_040282989.1 or WP_040284294.1

19. Prephenate dehydratase, EC 4.2.1.91
   H+ + Prephenate -> CO2 + H2O + Phenylpyruvate  (cytosol)
   Genes: WP_040283654.1

Genes: WP_040284597.1, WP_082031420.1, WP_040282989.1, WP_040284274.1, WP_040284592.1, WP_040284276.1, WP_040282842.1, WP_040284098.1, WP_082031299.1, WP_040284294.1, WP_040283654.1, WP_040284254.1, WP_082031336.1, WP_040284829.1, WP_040284275.1, WP_040282130.1, WP_040282691.1, WP_040284424.1